Glycolysis / Gluconeogenesis in Bifidobacterium longum NCC2705
Subsystem of EMBL GEMs Bifidobacterium longum NCC2705, a genome-scale metabolic model of Bifidobacterium longum NCC2705. It holds 18 reactions and 21 genes.
The model file names no subsystems; reactions are grouped by the subsystem or pathway that their identifiers have in BiGG, VMH, KEGG or MetaCyc, so a group may be only a fragment of its pathway.

reaction | equation | compartment | EC | gene rule | PMID
ALCD2y: Alcohol dehydrogenase (ethanol, NADP) | Ethanol + NADP+ <-> Acetaldehyde + H+ + NADPH | cytosol | 1.1.1.1, 1.1.1.184, 1.1.1.2 | NP_696262.1 | -
ENO: Enolase | D-Glycerate 2-phosphate <-> H2O + Phosphoenolpyruvate | cytosol | 4.2.1.11 | NP_696193.1 | -
PYK: Pyruvate kinase | ADP + H+ + Phosphoenolpyruvate -> ATP + Pyruvate | cytosol | 2.7.1.40 | NP_696160.1 | -
LDH_L: L-lactate dehydrogenase | L-Lactate + NAD+ <-> H+ + NADH + Pyruvate | cytosol | 1.1.1.27 | NP_695893.1 or NP_696472.1 | -
FBA: Fructose-bisphosphate aldolase | D-Fructose 1,6-bisphosphate <-> Dihydroxyacetone phosphate + Glyceraldehyde 3-phosphate | cytosol | 4.1.2.13 | NP_695738.1 | -
TPI: Triose-phosphate isomerase | Dihydroxyacetone phosphate <-> Glyceraldehyde 3-phosphate | cytosol | 5.3.1.1 | NP_695890.1 or NP_695891.1 | -
GAPD: Glyceraldehyde-3-phosphate dehydrogenase | Glyceraldehyde 3-phosphate + NAD+ + Phosphate <-> 3-Phospho-D-glyceroyl phosphate + H+ + NADH | cytosol | 1.2.1.59 | NP_696527.1 | -
PGK: Phosphoglycerate kinase | 3-Phospho-D-glycerate + ATP <-> 3-Phospho-D-glyceroyl phosphate + ADP | cytosol | 2.7.2.3 | NP_695890.1 | -
PGM: Phosphoglycerate mutase | D-Glycerate 2-phosphate <-> 3-Phospho-D-glycerate | cytosol | 5.4.2.12 | NP_695659.1 or NP_696061.1 or NP_696806.1 | -
G6PP: Glucose-6-phosphate phosphatase | D-Glucose 6-phosphate + H2O -> D-Glucose + Phosphate | cytosol | 3.1.3.9 | NP_696002.1 or NP_696134.1 | -
HEX1: Hexokinase (D-glucose:ATP) | ATP + D-Glucose -> ADP + D-Glucose 6-phosphate + H+ | cytosol | 2.7.1.2 | NP_696677.1 or NP_696841.1 | -
PGI: Glucose-6-phosphate isomerase | D-Glucose 6-phosphate <-> D-Fructose 6-phosphate | cytosol | 5.3.1.9 | NP_695484.1 | -
GLBRAN2: 1,4-alpha-glucan branching enzyme (glycogen -> bglycogen) | Glycogen -> Branching glycogen | cytosol | 2.4.1.18 | NP_696171.1 | -
GLCP2: Glycogen phosphorylase | Branching glycogen + Phosphate -> D-Glucose 1-phosphate | cytosol | 2.4.1.1 | NP_695785.1 | -
GLGC: Glucose-1-phosphate adenylyltransferase | ATP + D-Glucose 1-phosphate + H+ -> ADPglucose + Diphosphate | cytosol | 2.7.7.27 | NP_696043.1 | -
GLCS1: Glycogen synthase (ADPGlc) | ADPglucose -> ADP + Glycogen + H+ | cytosol | 2.4.1.21 | - | -
GLCP: Glycogen phosphorylase | Glycogen + Phosphate -> D-Glucose 1-phosphate | cytosol | - | NP_695785.1 or NP_696171.1 | -
GLDBRAN2: Glycogen debranching enzyme (bglycogen -> glycogen) | Branching glycogen -> Glycogen | cytosol | 2.4.1.18 | NP_696154.1 | -

Genes: NP_696262.1, NP_696193.1, NP_695738.1, NP_696002.1, NP_696134.1, NP_696527.1, NP_696171.1, NP_695785.1, NP_696154.1, NP_696043.1, NP_696677.1, NP_696841.1, NP_695893.1, NP_696472.1, NP_695484.1, NP_695890.1, NP_695659.1, NP_696061.1, NP_696806.1, NP_696160.1, NP_695891.1